GCA_001025215.1 (dienerlab/2026_strain_course): UDP-alpha-D-galactose biosynthesis
Organism: an organism or community that the file does not name
3 reactions and 1 gene.

- UDP-glucose <-> UDP-galactose in the cytosol. UDPglucose 4-epimerase (EC 5.1.3.2), encoded by AP012330_1_407.
- UDP-N-acetylglucosamine <-> UDP-N-acetyl-D-galactosamine in the cytosol. UDP-N-acetyl-D-glucosamine 4-epimerase (EC 5.1.3.2), encoded by AP012330_1_407.
- dTDPglucose <-> dTDP-galactose in the cytosol. dTDPglucose 4-epimerase (EC 5.1.3.2), encoded by AP012330_1_407.